Taurine and hypotaurine metabolism in Bacillus megaterium (strain ATCC 12872 / QMB1551)
Subsystem of Path2Models BMID000000140553, a genome-scale metabolic model of Bacillus megaterium (strain ATCC 12872 / QMB1551). It holds 8 reactions and 29 genes.
The model assigns no subsystems; reactions are grouped by the KEGG pathway of their KEGG reaction, so a group may be only a fragment of its pathway. Arrows are two-way because the pipeline did not curate directions.

reaction | equation | compartment | EC | gene rule | PMID
L-Alanine:NAD+ oxidoreductase (deaminating) | H2O + L-alanine zwitterion + NAD(+) <=> H(+) + NADH(2-) + NH4(+) + pyruvate | intracellular | 1.4.1.1 | BMQ_4787 or BMQ_5213 or MetaCyc_GHSY_4787_MONOMER or MetaCyc_GHSY_5213_MONOMER | -
L-glutamate:NAD+ oxidoreductase (deaminating) | H2O + NAD(+) + L-glutamate <=> H(+) + NADH(2-) + NH4(+) + 2-oxoglutarate | intracellular | 1.4.1.2, 1.4.1.3, 1.4.1.4 | BMQ_2437 or BMQ_4354 or BMQ_pBM70022 or BMQ_1397 or BMQ_2098 or BMQ_2099 or BMQ_4424 or MetaCyc_GHSY_2437_MONOMER or MetaCyc_GHSY_4354_MONOMER | -
Taurine, 2-oxoglutarate:O2 oxidoreductase (sulfite-forming) | CO(2) + ammonioacetaldehyde + succinate(2-) + HSO(3)(-) <=> 2-oxoglutarate + taurine + dioxygen | intracellular | 1.14.11.17 | BMQ_3320 or BMQ_3408 or MetaCyc_GHSY_3320_MONOMER or MetaCyc_GHSY_3408_MONOMER | -
3-Sulfo-L-alanine carboxy-lyase (taurine-forming) | H(+) + L-cysteate(1-) <=> CO(2) + taurine | intracellular | 4.1.1.-, 4.1.1.15, 4.1.1.29 | BMQ_2467 | -
3-Sulfino-L-alanine carboxy-lyase | H(+) + 3-sulfino-L-alanine <=> CO(2) + hypotaurine zwitterion | intracellular | 4.1.1.15, 4.1.1.29 | BMQ_2467 | -
(5-L-glutamyl)-peptide:taurine 5-glutamyltransferase | taurine + (5-L-Glutamyl)-peptide <=> a peptide + 5-Glutamyl-taurine | intracellular | 2.3.2.2 | BMQ_1001 or BMQ_1003 or BMQ_1552 or BMQ_3005 or BMQ_3313 or BMQ_3901 | -
acetyl-CoA:phosphate acetyltransferase | CoA + acetyl phosphate(2-) <=> acetyl-CoA(4-) + phosphate | intracellular | 2.3.1.8 | BMQ_3677 or BMQ_5202 or MetaCyc_GHSY_5202_MONOMER | -
ATP:acetate phosphotransferase | acetyl phosphate(2-) + ADP <=> acetate + ATP | intracellular | 2.7.2.1, 2.7.2.15 | BMQ_4793 or MetaCyc_GHSY_4793_MONOMER | -